Cardiolipin Biosynthesis CL(16:1(9Z)/18:2(9Z,12Z)/22:6(4Z,7Z,10Z,13Z,16Z,19Z)/16:1(9Z)) (SMP0093238, PW094259)

Organism: Rattus norvegicus
Category: Metabolite Pathway / Metabolic

Reactions
1. NADH + Dihydroxyacetone phosphate + Hydrogen Ion => NAD + Glycerol 3-phosphate; catalysed by Glycerol-3-phosphate dehydrogenase [NAD(+)], cytoplasmic (Gpd1l)
2. Palmitoleyl-CoA + Glycerol 3-phosphate => Coenzyme A + LPA(16:1(9Z)/0:0); catalysed by Glycerol-3-phosphate acyltransferase 2, mitochondrial (Gpat2)
3. Linoleoyl-CoA + LPA(16:1(9Z)/0:0) => Coenzyme A + PA(16:1(9Z)/18:2(9Z,12Z)); catalysed by 1-acylglycerol-3-phosphate O-acyltransferase 1
4. Transport: PA(16:1(9Z)/18:2(9Z,12Z)) [Mitochondrial Outer Membrane] => PA(16:1(9Z)/18:2(9Z,12Z)) [Mitochondrial Inner Membrane]
5. PA(16:1(9Z)/18:2(9Z,12Z)) + Cytidine triphosphate => Pyrophosphate + CDP-DG(16:1(9Z)/18:2(9Z,12Z)); catalysed by Phosphatidate cytidylyltransferase (Cds2); EC 2.7.7.41
6. CDP-DG(16:1(9Z)/18:2(9Z,12Z)) + Glycerol 3-phosphate => Cytidine monophosphate + PGP(16:1(9Z)/18:2(9Z,12Z)); catalysed by CDP-diacylglycerol--glycerol-3-phosphate 3-phosphatidyltransferase (Pgs1); EC 2.7.8.5
7. Water + PGP(16:1(9Z)/18:2(9Z,12Z)) => PG(16:1(9Z)/18:2(9Z,12Z)) + Phosphate; catalysed by Phosphatidylglycerophosphatase and protein-tyrosine phosphatase 1 (Ptpmt1)
8. PG(16:1(9Z)/18:2(9Z,12Z)) + CDP-DG(22:6(4Z,7Z,10Z,13Z,16Z,19Z)/16:1(9Z)) => Cytidine monophosphate + CL(16:1(9Z)/18:2(9Z,12Z)/22:6(4Z,7Z,10Z,13Z,16Z,19Z)/16:1(9Z)); catalysed by Cardiolipin synthase (CMP-forming) (Crls1)

Linked pathways
Glycolysis via Dihydroxyacetone phosphate

Proteins
Phosphatidate cytidylyltransferase (Cds2, G3V8W2); Phosphatidylglycerophosphatase and protein-tyrosine phosphatase 1 (Ptpmt1, G3V7B6); CDP-diacylglycerol--glycerol-3-phosphate 3-phosphatidyltransferase (Pgs1, D4A5W8); Cardiolipin synthase (CMP-forming) (Crls1, Q5U2V5); Glycerol-3-phosphate dehydrogenase [NAD(+)] (Gpd1l, D3ZAP9); Glycerol-3-phosphate acyltransferase 2, mitochondrial (Gpat2, D3ZI76); 1-acylglycerol-3-phosphate O-acyltransferase 1

Metabolites
CDP-DG(16:1(9Z)/18:2(9Z,12Z)); CDP-DG(22:6(4Z,7Z,10Z,13Z,16Z,19Z)/16:1(9Z)); CL(16:1(9Z)/18:2(9Z,12Z)/22:6(4Z,7Z,10Z,13Z,16Z,19Z)/16:1(9Z)); Coenzyme A; Cytidine monophosphate; Cytidine triphosphate; Dihydroxyacetone phosphate; Glycerol 3-phosphate; Hydrogen Ion; LPA(16:1(9Z)/0:0); Linoleoyl-CoA; NAD; NADH; PA(16:1(9Z)/18:2(9Z,12Z)); PG(16:1(9Z)/18:2(9Z,12Z)); PGP(16:1(9Z)/18:2(9Z,12Z)); Palmitoleyl-CoA; Phosphate; Pyrophosphate; Water

Summary
Cardiolipin (CL) is an important component of the inner mitochondrial membrane where it constitutes about 20% of the total lipid composition. It is essential for the optimal function of numerous enzymes that are involved in mitochondrial energy metabolism (Wikipedia). Cardiolipin biosynthesis occurs mainly in the mitochondria, but there also exists an alternative synthesis route for CDP-diacylglycerol that takes place in the endoplasmic reticulum. This second route may supplement this pathway. All membrane-localized enzymes are coloured dark green in the image. First, dihydroxyacetone phosphate (or glycerone phosphate) from glycolysis is used by the cytosolic enzyme glycerol-3-phosphate dehydrogenase [NAD(+)] to synthesize sn-glycerol 3-phosphate. Second, the mitochondrial outer membrane enzyme glycerol-3-phosphate acyltransferase esterifies an acyl-group to the sn-1 position of sn-glycerol 3-phosphate to form 1-acyl-sn-glycerol 3-phosphate (lysophosphatidic acid or LPA). Third, the enzyme 1-acyl-sn-glycerol-3-phosphate acyltransferase converts LPA into phosphatidic acid (PA or 1,2-diacyl-sn-glycerol 3-phosphate) by esterifying an acyl-group to the sn-2 position of the glycerol backbone. PA is then transferred to the inner mitochondrial membrane to continue cardiolipin synthesis. Fourth, magnesium-dependent phosphatidate cytidylyltransferase catalyzes the conversion of PA into CDP-diacylglycerol. Fifth, CDP-diacylglycerol--glycerol-3-phosphate 3-phosphatidyltransferase synthesizes phosphatidylglycerophosphate (PGP). Sixth, phosphatidylglycerophosphatase and protein-tyrosine phosphatase dephosphorylates PGP to form phosphatidylglycerol (PG). Last, cardiolipin synthase catalyzes the synthesis of cardiolipin by transferring a phosphatidyl group from a second CDP-diacylglycerol to PG. It requires a divalent metal cation cofactor.

References
PMID 15057822, PMID 22673903, PMID 15489334, PMID 15632090